Microbial metabolism in diverse environments - Poecilia formosa (Amazon molly) (part 2 of 2)
KEGG pathway pfor01120
Organism: Poecilia formosa (Amazon molly) (Eukaryotes > Animals > Fishes > other Teleostei)
Derived from the reference map by orthology, which does not show that the pathway is active here.

Further reactions:
* 2-Oxoglutarate <=> Succinyl-CoA. 2-Oxoglutarate + CoA + NAD+ <=> Succinyl-CoA + CO2 + NADH + H+ (R08549, EC 1.2.1.105). Catalysed by 2-oxoglutarate dehydrogenase E1 component: ogdha (103129637), ogdhb (103151744); dihydrolipoyl dehydrogenase: dld; 2-oxoglutarate dehydrogenase E2 component (dihydrolipoamide succinyltransferase): dlst (103136158), 103138695.
* L-Glutamate <=> 4-Aminobutanoate. L-Glutamate <=> 4-Aminobutanoate + CO2 (R00261, EC 4.1.1.15). Catalysed by glutamate decarboxylase: gad1a (103134282), gad2 (103140556), 103151571.
* 4-Aminobutanoate <=> Succinate semialdehyde. 4-Aminobutanoate + 2-Oxoglutarate <=> Succinate semialdehyde + L-Glutamate (R01648, EC 2.6.1.19). Catalysed by 4-aminobutyrate aminotransferase / (S)-3-amino-2-methylpropionate transaminase: abat (103154359).
* L-Glutamate <=> L-Glutamyl-tRNA(Glu). tRNA(Glu) + L-Glutamate + ATP <=> L-Glutamyl-tRNA(Glu) + Diphosphate + AMP (R05578, EC 6.1.1.17). Catalysed by glutamyl-tRNA synthetase: ears2 (103136439); bifunctional glutamyl/prolyl-tRNA synthetase: eprs1 (103136012).
* 5-Aminolevulinate <=> Porphobilinogen. 2 5-Aminolevulinate <=> Porphobilinogen + 2 H2O (R00036, EC 4.2.1.24). Catalysed by porphobilinogen synthase: alad (103154518).
* Porphobilinogen <=> Hydroxymethylbilane. 4 Porphobilinogen + H2O <=> Hydroxymethylbilane + 4 Ammonia (R00084, EC 2.5.1.61). Catalysed by hydroxymethylbilane synthase: hmbs (103154321).
* Hydroxymethylbilane <=> Uroporphyrinogen III. Hydroxymethylbilane <=> Uroporphyrinogen III + H2O (R03165, EC 4.2.1.75). Catalysed by uroporphyrinogen-III synthase: 103150340, uros (103150380), 103150430.
* Isocitrate <=> 2-Oxoglutarate. Isocitrate + NAD+ <=> 2-Oxoglutarate + CO2 + NADH + H+ (R00709, EC 1.1.1.41). Catalysed by isocitrate dehydrogenase (NAD+): 103129407, idh3b (103139599), idh3g (103141159), idh3a (103141234).
* 3-Phospho-D-glycerate <=> 3-Phosphonooxypyruvate. 3-Phospho-D-glycerate + NAD+ <=> 3-Phosphonooxypyruvate + NADH + H+ (R01513, EC 1.1.1.95). Catalysed by D-3-phosphoglycerate dehydrogenase / 2-oxoglutarate reductase: phgdh (103134273).
* D-Ribose 5-phosphate <=> 5-Phospho-alpha-D-ribose 1-diphosphate. ATP + D-Ribose 5-phosphate <=> AMP + 5-Phospho-alpha-D-ribose 1-diphosphate (R01049, EC 2.7.6.1). Catalysed by ribose-phosphate pyrophosphokinase: prps1b (103135621), prps2 (103151924).
* L-Pipecolate <=> (S)-2,3,4,5-Tetrahydropyridine-2-carboxylate. L-Pipecolate + Oxygen <=> (S)-2,3,4,5-Tetrahydropyridine-2-carboxylate + Hydrogen peroxide (R02204, EC 1.5.3.7). Catalysed by sarcosine oxidase / L-pipecolate oxidase: pipox (103152793).
* L-2-Aminoadipate 6-semialdehyde <=> L-2-Aminoadipate. L-2-Aminoadipate 6-semialdehyde + NAD+ + H2O <=> L-2-Aminoadipate + NADH + H+ (R03102, EC 1.2.1.31). Catalysed by aldehyde dehydrogenase family 7 member A1: aldh7a1.
* L-2-Aminoadipate 6-semialdehyde <=> L-2-Aminoadipate. L-2-Aminoadipate 6-semialdehyde + NADP+ + H2O <=> L-2-Aminoadipate + NADPH + H+ (R03103, EC 1.2.1.31). Catalysed by aldehyde dehydrogenase family 7 member A1: aldh7a1.
* L-Serine <=> 5,10-Methylenetetrahydromethanopterin. L-Serine + 5,6,7,8-Tetrahydromethanopterin <=> 5,10-Methylenetetrahydromethanopterin + Glycine + H2O (R09099, EC 2.1.2.1). Catalysed by glycine hydroxymethyltransferase: shmt2, 103139013, shmt1, 103153435.
* 2-Phospho-D-glycerate <=> 3-Phospho-D-glycerate (R01518, EC 5.4.2.11). Catalysed by 2,3-bisphosphoglycerate-dependent phosphoglycerate mutase: 103145749, 103145750, 103147706, pgam1b (103150558); bisphosphoglycerate/phosphoglycerate mutase: bpgm (103134420).
* alpha-D-Glucose 6-phosphate <=> beta-D-Fructose 6-phosphate (R02740, EC 5.3.1.9). Catalysed by glucose-6-phosphate isomerase: gpia, gpib.
* Homogentisate <=> 4-Maleylacetoacetate. Homogentisate + Oxygen <=> 4-Maleylacetoacetate (R02519, EC 1.13.11.5). Catalysed by homogentisate 1,2-dioxygenase: hgd (103135228).
* 4-Maleylacetoacetate <=> 4-Fumarylacetoacetate (R03181, EC 5.2.1.2). Catalysed by maleylacetoacetate isomerase: gstz1 (103136185).
* 3-Fumarylpyruvate <=> Fumarate + Pyruvate. 3-Fumarylpyruvate + H2O <=> Fumarate + Pyruvate (R01085, EC 3.7.1.5). Catalysed by acylpyruvate hydrolase: 103141645, 103141648.
* Gentisate aldehyde <=> 2,5-Dihydroxybenzoate. 2,5-Dihydroxybenzoate + Hydrogen peroxide <=> Gentisate aldehyde + Oxygen + H2O (R02657, EC 1.2.3.1). Catalysed by aldehyde oxidase: aox6 (103149483).
* S-(Hydroxymethyl)glutathione <=> S-Formylglutathione. S-(Hydroxymethyl)glutathione + NAD+ <=> S-Formylglutathione + NADH + H+ (R06983, EC 1.1.1.284). Catalysed by S-(hydroxymethyl)glutathione dehydrogenase / alcohol dehydrogenase: 103132123, 103132124, 103132667, 103137351, 103137353.
* S-Formylglutathione <=> Formate. S-Formylglutathione + H2O <=> Formate + Glutathione (R00527, EC 3.1.2.12). Catalysed by S-formylglutathione hydrolase: esd (103130605).
* 5-Methyltetrahydrofolate <=> 5,10-Methylenetetrahydrofolate. 5-Methyltetrahydrofolate + NADP+ <=> 5,10-Methylenetetrahydrofolate + NADPH + H+ (R01224, EC 1.5.1.53). Catalysed by methylenetetrahydrofolate reductase (NADPH): mthfr (103154252).
* D-Gluconic acid <=> 6-Phospho-D-gluconate. ATP + D-Gluconic acid <=> ADP + 6-Phospho-D-gluconate (R01737, EC 2.7.1.12). Catalysed by gluconokinase: idnk (103135394).
* Xanthine <=> Urate. Xanthine + NAD+ + H2O <=> Urate + NADH + H+ (R02103, EC 1.17.1.4). Catalysed by xanthine dehydrogenase/oxidase: xdh (103150941).
* Urate <=> 5-Hydroxyisourate. Urate + Oxygen + H2O <=> 5-Hydroxyisourate + Hydrogen peroxide (R02106, EC 1.7.3.3). Catalysed by urate oxidase: 103130861, 103130884.
* 5-Hydroxyisourate <=> 5-Hydroxy-2-oxo-4-ureido-2,5-dihydro-1H-imidazole-5-carboxylate. 5-Hydroxyisourate + H2O <=> 5-Hydroxy-2-oxo-4-ureido-2,5-dihydro-1H-imidazole-5-carboxylate (R06601, EC 3.5.2.17). Catalysed by 5-hydroxyisourate hydrolase: 103136574, 103136576, 103149373.
* (S)-Allantoin <=> Allantoate. (S)-Allantoin + H2O <=> Allantoate (R02425, EC 3.5.2.5). Catalysed by allantoinase: 103130136.
* Allantoate <=> (S)-Ureidoglycolate + Urea. Allantoate + H2O <=> (S)-Ureidoglycolate + Urea (R02422, EC 3.5.3.4). Catalysed by allantoicase: allc (103146804).
* Ammonia <=> L-Glutamine. ATP + L-Glutamate + Ammonia <=> ADP + Orthophosphate + L-Glutamine (R00253, EC 6.3.1.2). Catalysed by glutamine synthetase: glulb (103139834), 103143039, 103155549, 103155550.
* 1,3,7-Trimethyluric acid <=> 3,6,8-Trimethylallantoin. 1,3,7-Trimethyluric acid + Oxygen + 2 H2O <=> 3,6,8-Trimethylallantoin + CO2 + Hydrogen peroxide (R07981, EC 1.7.3.3). Catalysed by urate oxidase: 103130861, 103130884.
* 3'-Phosphoadenylyl sulfate <=> Adenylyl sulfate. 3'-Phosphoadenylyl sulfate + H2O <=> Adenylyl sulfate + Orthophosphate (R00508, EC 3.1.3.7). Catalysed by 3'(2'), 5'-bisphosphate nucleotidase: bpnt1 (103132675); Golgi-resident PAP phosphatase: bpnt2 (103146978).
* Sulfite <=> Sulfate. Sulfite + Oxygen + H2O <=> Sulfate + Hydrogen peroxide (R00533, EC 1.8.3.1). Catalysed by sulfite oxidase: suox (103129582).
* Hydrogen sulfide <=> S-Sulfanylglutathione. Hydrogen sulfide + Glutathione + Quinone <=> S-Sulfanylglutathione + Hydroquinone (R11929, EC 1.8.5.8). Catalysed by eukaryotic sulfide quinone oxidoreductase: sqor (103131460).
* S-Sulfanylglutathione <=> Sulfite. S-Sulfanylglutathione + Oxygen + H2O <=> Glutathione + Sulfite (R08678, EC 1.13.11.18). Catalysed by sulfur dioxygenase: ethe1 (103139263), 103139265.
* Methanethiol <=> Hydrogen sulfide. Methanethiol + Oxygen + H2O <=> Hydrogen sulfide + Formaldehyde + Hydrogen peroxide (R01851, EC 1.8.3.4). Catalysed by methanethiol oxidase: selenbp1 (103131180).
* Thiosulfate <=> Sulfite. Thiosulfate + Cyanide ion <=> Sulfite + Thiocyanate (R01931, EC 2.8.1.1). Catalysed by thiosulfate/3-mercaptopyruvate sulfurtransferase: 103147376, 103147379, 103154850.
* Carbamoyl phosphate <=> Ammonia + CO2. 2 ATP + Ammonia + CO2 + H2O <=> 2 ADP + Orthophosphate + Carbamoyl phosphate (R00149, EC 6.3.4.16). Catalysed by carbamoyl-phosphate synthase (ammonia): cps1 (103141450).
* D-Glucose 1-phosphate <=> UDP-glucose. UTP + D-Glucose 1-phosphate <=> Diphosphate + UDP-glucose (R00289, EC 2.7.7.9). Catalysed by UTP--glucose-1-phosphate uridylyltransferase: 103150764, ugp2b (103152460).
* UDP-glucose <=> UDP-glucuronate. UDP-glucose + H2O + 2 NAD+ <=> UDP-glucuronate + 2 NADH + 2 H+ (R00286, EC 1.1.1.22). Catalysed by UDPglucose 6-dehydrogenase: ugdh (103137917).
* O-Phospho-L-serine <=> L-Serine. O-Phospho-L-serine + H2O <=> L-Serine + Orthophosphate (R00582, EC 3.1.3.3). Catalysed by phosphoserine phosphatase: psph (103155200).
* Ethanol <=> Acetaldehyde. Ethanol + NADP+ <=> Acetaldehyde + NADPH + H+ (R00746, EC 1.1.1.2). Catalysed by alcohol dehydrogenase (NADP+): akr1a1b (103139820), akr1a1a (103142928).
* Ethanol <=> Acetaldehyde. Ethanol + NAD+ <=> Acetaldehyde + NADH + H+ (R00754, EC 1.1.1.1). Catalysed by S-(hydroxymethyl)glutathione dehydrogenase / alcohol dehydrogenase: 103132123, 103132124, 103132667, 103137351, 103137353.
* D-Fructose <=> D-Fructose 1-phosphate. ATP + D-Fructose <=> ADP + D-Fructose 1-phosphate (R00866, EC 2.7.1.3). Catalysed by ketohexokinase: khk (103132390).
* D-Fructose 1-phosphate <=> Glycerone phosphate. D-Fructose 1-phosphate <=> Glycerone phosphate + D-Glyceraldehyde (R02568, EC 4.1.2.13). Catalysed by fructose-bisphosphate aldolase, class I: aldob, aldocb, 103148544, 103148562, aldoab.
* alpha-D-Glucose <=> beta-D-Glucose (R01602, EC 5.1.3.3). Catalysed by aldose 1-epimerase: galm (103154305).
* D-Glucono-1,5-lactone <=> D-Gluconic acid. D-Glucono-1,5-lactone + H2O <=> D-Gluconic acid (R01519, EC 3.1.1.17). Catalysed by gluconolactonase: rgn (103129453).
* beta-D-Glucose <=> beta-D-Glucose 6-phosphate. ATP + beta-D-Glucose <=> ADP + beta-D-Glucose 6-phosphate (R01600, EC 2.7.1.1, 2.7.1.2). Catalysed by hexokinase: 103131047, 103132021, 103136514, 103136515, hk2 (103146708), hk2 (103153661); glucokinase: gck (103145883).
* beta-D-Glucose <=> beta-D-Glucose 6-phosphate. beta-D-Glucose + ADP <=> beta-D-Glucose 6-phosphate + AMP (R09086, EC 2.7.1.147). Catalysed by ADP-dependent glucokinase: adpgk2 (103136481), adpgk (103152846).
* alpha-D-Glucose <=> alpha-D-Glucose 6-phosphate. ATP + alpha-D-Glucose <=> ADP + alpha-D-Glucose 6-phosphate (R01786, EC 2.7.1.1, 2.7.1.2). Catalysed by hexokinase: 103131047, 103132021, 103136514, 103136515, hk2; glucokinase: gck.
* alpha-D-Glucose <=> alpha-D-Glucose 6-phosphate. alpha-D-Glucose + ADP <=> alpha-D-Glucose 6-phosphate + AMP (R09085, EC 2.7.1.147). Catalysed by ADP-dependent glucokinase: adpgk2, adpgk.
* D-Glucose 1-phosphate <=> alpha-D-Glucose 6-phosphate (R00959, EC 5.4.2.2). Catalysed by phosphoglucomutase: pgm1 (103137221), 103140008; phosphoglucomutase / phosphopentomutase: pgm2 (103137926).
* Butanoyl-CoA <=> Crotonoyl-CoA. Butanoyl-CoA + FAD <=> FADH2 + Crotonoyl-CoA (R01175, EC 1.3.8.1). Catalysed by butyryl-CoA dehydrogenase: acads (103156151).
* Benzoyl phosphate <=> Benzoate. Benzoyl phosphate + H2O <=> Benzoate + Orthophosphate (R01421, EC 3.6.1.7). Catalysed by acylphosphatase: 103132705, acyp1 (103136170), acyp2 (103155350).
* D-Glucuronate <=> D-Glucuronate 1-phosphate. ATP + D-Glucuronate <=> ADP + D-Glucuronate 1-phosphate (R01476, EC 2.7.1.43). Catalysed by glucuronokinase: gkup (103154322).
* Pyridoxal <=> 4-Pyridoxate. Pyridoxal + Oxygen + H2O <=> 4-Pyridoxate + Hydrogen peroxide (R01709, EC 1.2.3.1). Catalysed by aldehyde oxidase: aox6.
* Pyridoxamine <=> Pyridoxal. Pyridoxamine + H2O + Oxygen <=> Pyridoxal + Ammonia + Hydrogen peroxide (R01710, EC 1.4.3.5). Catalysed by pyridoxamine 5'-phosphate oxidase: pnpo (103152058).
* Pyridoxine <=> Pyridoxal. Pyridoxine + Oxygen <=> Pyridoxal + Hydrogen peroxide (R01711, EC 1.4.3.5). Catalysed by pyridoxamine 5'-phosphate oxidase: pnpo.
* L-Threonine <=> Glycine. L-Threonine <=> Glycine + Acetaldehyde (R00751, EC 4.1.2.48). Catalysed by threonine aldolase: tha1 (103145152).
* (S)-Lactate <=> Pyruvate. (S)-Lactate + NAD+ <=> Pyruvate + NADH + H+ (R00703, EC 1.1.1.27). Catalysed by L-lactate dehydrogenase: ldhbb (103134408), ldha (103151604), 103151609, ldhba (103155455).
* epsilon-Caprolactone <=> 6-Hydroxyhexanoic acid. epsilon-Caprolactone + H2O <=> 6-Hydroxyhexanoic acid (R03751, EC 3.1.1.17). Catalysed by gluconolactonase: rgn.
* 6-Hydroxyhexanoic acid <=> Adipate semialdehyde. 6-Hydroxyhexanoic acid + NADP+ <=> Adipate semialdehyde + NADPH + H+ (R05231, EC 1.1.1.2). Catalysed by alcohol dehydrogenase (NADP+): akr1a1b, akr1a1a.
* 3-Hydroxy-3-(4-methylpent-3-en-1-yl)glutaryl-CoA <=> 7-Methyl-3-oxo-6-octenoyl-CoA. 3-Hydroxy-3-(4-methylpent-3-en-1-yl)glutaryl-CoA <=> 7-Methyl-3-oxo-6-octenoyl-CoA + Acetate (R08090, EC 4.1.3.4). Catalysed by hydroxymethylglutaryl-CoA lyase: hmgcll1 (103134074), 103153302, 103153334.
* 3-Hydroxy-5-methylhex-4-enoyl-CoA <=> 5-Methyl-3-oxo-4-hexenoyl-CoA. 3-Hydroxy-5-methylhex-4-enoyl-CoA + NAD+ <=> 5-Methyl-3-oxo-4-hexenoyl-CoA + NADH + H+ (R08094, EC 1.1.1.35). Catalysed by 3-hydroxyacyl-CoA dehydrogenase: hadh.
* O-Phospho-L-serine <=> 3-Phosphonooxypyruvate. O-Phospho-L-serine + 2-Oxoglutarate <=> 3-Phosphonooxypyruvate + L-Glutamate (R04173, EC 2.6.1.52). Catalysed by phosphoserine aminotransferase: psat1 (103142033).
* Protoanemonin <=> cis-Acetylacrylate. Protoanemonin + H2O <=> cis-Acetylacrylate (R05510, EC 3.1.1.45). Catalysed by carboxymethylenebutenolidase: cmbl (103135217).
* cis-4-Carboxymethylenebut-2-en-4-olide <=> 2-Maleylacetate. cis-4-Carboxymethylenebut-2-en-4-olide + H2O <=> 2-Maleylacetate (R03893, EC 3.1.1.45). Catalysed by carboxymethylenebutenolidase: cmbl.
* Chloroacetaldehyde <=> Chloroacetic acid. Chloroacetaldehyde + NAD+ + H2O <=> Chloroacetic acid + NADH + H+ (R05286, EC 1.2.1.3). Catalysed by aldehyde dehydrogenase (NAD+): aldh3a2b, 103147307, aldh16a1, aldh2.
* trans-3-Chloro-2-propene-1-ol <=> trans-3-Chloroallyl aldehyde. trans-3-Chloro-2-propene-1-ol + NAD+ <=> trans-3-Chloroallyl aldehyde + NADH + H+ (R05233, EC 1.1.1.1). Catalysed by S-(hydroxymethyl)glutathione dehydrogenase / alcohol dehydrogenase: 103132123, 103132124, 103132667, 103137351, 103137353.
* trans-3-Chloroallyl aldehyde <=> trans-3-Chloroacrylic acid. trans-3-Chloroallyl aldehyde + H2O <=> trans-3-Chloroacrylic acid + 2 H+ (R05237, EC 1.2.1.3). Catalysed by aldehyde dehydrogenase (NAD+): aldh3a2b, 103147307, aldh16a1, aldh2.
* cis-3-Chloro-2-propene-1-ol <=> cis-3-Chloroallyl aldehyde. cis-3-Chloro-2-propene-1-ol + NAD+ <=> cis-3-Chloroallyl aldehyde + NADH + H+ (R05234, EC 1.1.1.1). Catalysed by S-(hydroxymethyl)glutathione dehydrogenase / alcohol dehydrogenase: 103132123, 103132124, 103132667, 103137351, 103137353.
* cis-3-Chloroallyl aldehyde <=> cis-3-Chloroacrylic acid. cis-3-Chloroallyl aldehyde + H2O <=> cis-3-Chloroacrylic acid + 2 H+ (R05238, EC 1.2.1.3). Catalysed by aldehyde dehydrogenase (NAD+): aldh3a2b, 103147307, aldh16a1, aldh2.
* Phenylacetaldehyde <=> Phenylacetic acid. Phenylacetaldehyde + NAD+ + H2O <=> Phenylacetic acid + NADH + H+ (R02536, EC 1.2.1.5). Catalysed by aldehyde dehydrogenase (NAD(P)+): aldh3b4, aldh3b1.
* Phenylacetaldehyde <=> Phenylacetic acid. Phenylacetaldehyde + NADP+ + H2O <=> Phenylacetic acid + NADPH + H+ (R02537, EC 1.2.1.5). Catalysed by aldehyde dehydrogenase (NAD(P)+): aldh3b4, aldh3b1.
* cis-2-Chloro-4-carboxymethylenebut-2-en-1,4-olide <=> 2-Chloromaleylacetate. cis-2-Chloro-4-carboxymethylenebut-2-en-1,4-olide + H2O <=> 2-Chloromaleylacetate (R05511, EC 3.1.1.45). Catalysed by carboxymethylenebutenolidase: cmbl.
* trans-4-Carboxymethylenebut-2-en-4-olide <=> 2-Maleylacetate. trans-4-Carboxymethylenebut-2-en-4-olide + H2O <=> 2-Maleylacetate (R06838, EC 3.1.1.45). Catalysed by carboxymethylenebutenolidase: cmbl.
* 2,5-Dichloro-carboxymethylenebut-2-en-4-olide <=> 2,5-Dichloro-4-oxohex-2-enedioate. 2,5-Dichloro-carboxymethylenebut-2-en-4-olide + H2O <=> 2,5-Dichloro-4-oxohex-2-enedioate (R06835, EC 3.1.1.45). Catalysed by carboxymethylenebutenolidase: cmbl.
* 1-Hydroxymethylnaphthalene <=> 1-Naphthaldehyde. 1-Hydroxymethylnaphthalene + NAD+ <=> 1-Naphthaldehyde + NADH + H+ (R06917, EC 1.1.1.1). Catalysed by S-(hydroxymethyl)glutathione dehydrogenase / alcohol dehydrogenase: 103132123, 103132124, 103132667, 103137351, 103137353.
* (2-Naphthyl)methanol <=> 2-Naphthaldehyde. (2-Naphthyl)methanol + NAD+ <=> 2-Naphthaldehyde + NADH + H+ (R06927, EC 1.1.1.1). Catalysed by S-(hydroxymethyl)glutathione dehydrogenase / alcohol dehydrogenase: 103132123, 103132124, 103132667, 103137351, 103137353.
* 2,4-Diamino-6-nitrotoluene <=> 4-Acetamido-2-amino-6-nitrotoluene. 2,4-Diamino-6-nitrotoluene + Acetyl-CoA <=> 4-Acetamido-2-amino-6-nitrotoluene + CoA (R08036, EC 2.3.1.5). Catalysed by arylamine N-acetyltransferase: 103138061, 103138062.
* Citronellyl-CoA <=> Geranoyl-CoA. Citronellyl-CoA + Acceptor <=> Geranoyl-CoA + Reduced acceptor (R08089, EC 1.3.99.-). Catalysed by citronellyl-CoA dehydrogenase: 103152521.
* 5-Fluoromuconolactone <=> 2-Maleylacetate. 5-Fluoromuconolactone + H2O <=> 2-Maleylacetate + Hydrofluoric acid (R08120, EC 3.1.1.45). Catalysed by carboxymethylenebutenolidase: cmbl.
* 4-Fluoromuconolactone <=> 2-Maleylacetate. 4-Fluoromuconolactone + H2O <=> 2-Maleylacetate + Hydrofluoric acid (R08121, EC 3.1.1.45). Catalysed by carboxymethylenebutenolidase: cmbl.
* L-Fuconate <=> 2-Dehydro-3-deoxy-L-fuconate. L-Fuconate <=> 2-Dehydro-3-deoxy-L-fuconate + H2O (R03688, EC 4.2.1.68). Catalysed by L-fuconate dehydratase: enosf1 (103140486).
* 2,3,5-Trichlorodienelactone <=> 2,3,5-Trichloromaleylacetate. 2,3,5-Trichlorodienelactone + H2O <=> 2,3,5-Trichloromaleylacetate (R09136, EC 3.1.1.45). Catalysed by carboxymethylenebutenolidase: cmbl.
* 3-Chloro-2-methyldienelactone <=> 3-Chloro-2-methylmaleylacetate. 3-Chloro-2-methyldienelactone + H2O <=> 3-Chloro-2-methylmaleylacetate (R09220, EC 3.1.1.45). Catalysed by carboxymethylenebutenolidase: cmbl.
* 2-Chloro-5-methyl-cis-dienelactone <=> 2-Chloro-5-methylmaleylacetate. 2-Chloro-5-methyl-cis-dienelactone + H2O <=> 2-Chloro-5-methylmaleylacetate (R09222, EC 3.1.1.45). Catalysed by carboxymethylenebutenolidase: cmbl.

Other genes on the map:
* amacr (103142709): alpha-methylacyl-CoA racemase [K01796; EC 5.1.99.4]
* fuom (103134038): fucose mutarotase isoform X1 [K02431; EC 5.1.3.29]
* pdhx (103133646): dihydrolipoamide dehydrogenase-binding protein of pyruvate dehydrogenase complex [K13997]

Modules complete in this genome:
* Pentose phosphate pathway (Pentose phosphate cycle) (M00004)
* Pentose phosphate pathway, oxidative phase, glucose-6P => ribulose-5P (M00006)
* Pentose phosphate pathway, non-oxidative phase, fructose-6P => ribose-5P (M00007)
